AGORA 1.03 Bacteroides salyersiae WAL 10018 = DSM 18765 = JCM 12988: Pyrimidine catabolism
Organism: Bacteroides salyersiae WAL 10018 = DSM 18765 = JCM 12988
12 reactions and 10 genes.

reaction | equation | compartment | EC | gene rule | PMID
DCMP Deaminase | dCMP + H2O + H+ ⇌ dUMP + Ammonium | cytosol | 3.5.4.12 | g.29562.CDS.660 | -
5-Nucleotidase (dUMP) | dUMP + H2O → Deoxyuridine + phosphate | cytosol | 3.1.3.5, 3.1.3.89 | (g.29562.CDS.85 or g.29562.CDS.1839 or g.29562.CDS.1433) or g.29562.CDS.1677 | -
dCTP aminohydrolase (dUMP-forming) | dCTP + 2 H2O → dUMP + Ammonium + Diphosphate | cytosol | - | g.29562.CDS.2503 | -
Dihydropyrimidinase (5, 6-Dihydrouracil) | 5,6-dihydrouracil + H2O → N-carbamoyl-beta-alaninate + H+ | cytosol | 3.5.2.2 | g.29562.CDS.3900 | -
Dihydropyrimidinase (Dihydrothymine) | 5,6-dihydrothymine + H2O → 3-Ureidoisobutyrate + H+ | cytosol | 3.5.2.2 | g.29562.CDS.3900 | -
DUTP Diphosphatase | dUTP + H2O → dUMP + H+ + Diphosphate | cytosol | 3.6.1.-, 3.6.1.23, 3.6.1.9 | g.29562.CDS.1767 or g.29562.CDS.1098 | -
5-Nucleotidase (UMP) | H2O + UMP → phosphate + Uridine | cytosol | 3.1.3.5 | g.29562.CDS.85 or g.29562.CDS.1839 or g.29562.CDS.1433 | -
5-Nucleotidase (dCMP) | dCMP + H2O → Deoxycytidine + phosphate | cytosol | 3.1.3.5, 3.1.3.89 | g.29562.CDS.85 or g.29562.CDS.1839 or g.29562.CDS.1433 | -
Deoxycytidine Deaminase | Deoxycytidine + H2O + H+ → Deoxyuridine + Ammonium | cytosol | 3.5.4.5 | g.29562.CDS.2503 or g.29562.CDS.2144 | -
5-Nucleotidase (CMP) | CMP + H2O → Cytidine + phosphate | cytosol | 3.1.3.5, 3.1.3.91 | g.29562.CDS.1433 or g.29562.CDS.85 or g.29562.CDS.1839 | -
Cytidine Deaminase | Cytidine + H2O + H+ → Ammonium + Uridine | cytosol | 3.5.4.5 | g.29562.CDS.2503 or g.29562.CDS.2144 | -
5-Nucleotidase (dTMP) | dTMP + H2O → phosphate + Thymidine | cytosol | 3.1.3.35, 3.1.3.5, 3.1.3.89 | g.29562.CDS.1433 or g.29562.CDS.1839 or g.29562.CDS.85 | -

Genes: g.29562.CDS.2503, g.29562.CDS.2144, g.29562.CDS.660, g.29562.CDS.3900, g.29562.CDS.1767, g.29562.CDS.1098, g.29562.CDS.85, g.29562.CDS.1839, g.29562.CDS.1433, g.29562.CDS.1677